One subsystem of matlab_r5 (LabFisUFV/lista-GEM), a genome-scale metabolic model of an organism or community that the file does not name: 21 reactions and 13 genes.
The model file names no subsystems; reactions are grouped by the subsystem or pathway that their identifiers have in BiGG, VMH, KEGG or MetaCyc, so a group may be only a fragment of its pathway.

1. dihydrofolate reductase, EC 1.5.1.3
   dihydrofolic acid + H+ + NADPH => NADP(+) + THF  (mitochondrion)
   Genes: ODQ73079.1
   Note: Included by getModelFromHomology

2. methylenetetrahydrofolate dehydrogenase (NADP), EC 1.5.1.5, 3.5.4.9, 6.3.4.3
   5,10-methylenetetrahydrofolate + NADP(+) <=> 5,10-methenyl-THF + NADPH  (mitochondrion)
   Genes: ODQ71215.1
   Note: Included by getModelFromHomology

3. methenyltetrahydrifikate cyclohydrolase, EC 1.5.1.5, 3.5.4.9, 6.3.4.3
   5,10-methenyl-THF + H2O <=> 10-formyl-THF + H+  (mitochondrion)
   Genes: ODQ71215.1
   Note: Included by getModelFromHomology

4. formate-tetrahydrofolate ligase, EC 1.5.1.5, 3.5.4.9, 6.3.4.3
   ATP + formate + THF <=> 10-formyl-THF + ADP + phosphate  (mitochondrion)
   Genes: ODQ71215.1
   Note: Included by getModelFromHomology

5. dihydrofolate:NADP+ oxidoreductase, EC 1.5.1.3
   dihydrofolic acid + NADP(+) => H+ + NADPH + THF  (mitochondrion)
   Genes: ODQ73079.1
   Note: Included by getModelFromHomology

6. glycine hydroxymethyltransferase, EC 2.1.2.1
   L-serine + THF <=> 5,10-methylenetetrahydrofolate + H2O + L-glycine  (mitochondrion)
   Genes: ODQ74139.1
   Note: Included by getModelFromHomology

7. glycine-cleavage complex (lipoamide), EC 1.2.4.2, 1.4.4.2, 1.8.1.4, 2.1.2.10, 2.3.1.61
   dihydrolipoamide + NAD => H+ + lipoamide + NADH  (mitochondrion)
   Genes: (ODQ72966.1 and ODQ76554.1 and ODQ74141.1) or (ODQ72966.1 and ODQ76554.1 and ODQ74141.1) or ODQ74141.1
   Note: Included by getModelFromHomology

8. 5-formethyltetrahydrofolate cyclo-ligase, EC 6.3.3.2
   ATP + 5-formyltetrahydrofolic acid => 5,10-methenyl-THF + ADP + phosphate  (cytoplasm)
   Genes: ODQ70327.1
   Note: Identified from homology to Yarrowia lipolytica

9. methenyltetrahydrofolate cyclohydrolase, EC 1.5.1.5, 3.5.4.9, 6.3.4.3
   5,10-methenyl-THF + H2O <=> 10-formyl-THF + H+  (cytoplasm)
   Genes: ODQ71215.1
   Note: Included by getModelFromHomology

10. phosphoribosylaminoimidazolecarboxamide formyltransferase, EC 2.1.2.3, 3.5.4.10
   10-formyl-THF + AICAR <=> phosphoribosyl-formamido-carboxamide + THF  (cytoplasm)
   Genes: ODQ73503.1
   Note: Included by getModelFromHomology

11. inosine monophosphate cyclohydrolase, EC 2.1.2.3, 3.5.4.10
   phosphoribosyl-formamido-carboxamide <=> H2O + IMP  (cytoplasm)
   Genes: ODQ73503.1
   Note: Included by getModelFromHomology

12. formate-tetrahydrofolate ligase, EC 1.5.1.5, 3.5.4.9, 6.3.4.3
   ATP + formate + THF => 10-formyl-THF + ADP + phosphate  (cytoplasm)
   Genes: ODQ71215.1
   Note: Included by getModelFromHomology

13. glycinamide ribotide transformylase, EC 2.1.2.2
   10-formyl-THF + 5-phospho-ribosyl-glycineamide => 5'-phosphoribosyl-N-formylglycineamide + H+ + THF  (cytoplasm)
   Genes: ODQ73668.1
   Note: Identified from homology to Yarrowia lipolytica

14. glycine hydroxymethyltransferase, EC 2.1.2.1
   L-serine + THF <=> 5,10-methylenetetrahydrofolate + H2O + L-glycine  (cytoplasm)
   Genes: ODQ74139.1
   Note: Included by getModelFromHomology

15. 5,10-methylenetetrahydrofolate reductase (NADPH), EC 1.5.1.20
   5,10-methylenetetrahydrofolate + 2 H+ + NADPH => 5-methyltetrahydrofolate + NADP(+)  (cytoplasm)
   Genes: ODQ76672.1 or ODQ76750.1 or ODQ76672.1 or ODQ76750.1
   Note: Included by getModelFromHomology

16. methylenetetrahydrofolate dehydrogenase (NADP), EC 1.5.1.5, 3.5.4.9, 6.3.4.3
   5,10-methylenetetrahydrofolate + NADP(+) <=> 5,10-methenyl-THF + NADPH  (cytoplasm)
   Genes: ODQ71215.1
   Note: Included by getModelFromHomology

17. empty, EC 2.1.2.2
   5,10-methenyl-THF + 5-phospho-ribosyl-glycineamide + H2O => 5'-phosphoribosyl-N-formylglycineamide + 2 H+ + THF  (cytoplasm)
   Genes: ODQ73668.1
   Note: Included by getModelFromHomology

18. dihydrofolate:NADP+ oxidoreductase, EC 1.5.1.3
   dihydrofolic acid + NADP(+) => H+ + NADPH + THF  (cytoplasm)
   Genes: ODQ73079.1
   Note: Included by getModelFromHomology

19. methylenetetrahydrofolate dehydrogenase (NAD), EC 1.5.1.15
   5,10-methylenetetrahydrofolate + NAD => 5,10-methenyl-THF + NADH  (cytoplasm)
   Genes: ODQ71651.1
   Note: Included by getModelFromHomology

20. thymidylate synthase, EC 2.1.1.45
   5,10-methylenetetrahydrofolate + dUMP => dihydrofolic acid + dTMP  (cytoplasm)
   Genes: ODQ74626.1 or ODQ74626.1
   Note: Included by getModelFromHomology

21. dihydrofolate reductase, EC 1.5.1.3
   dihydrofolic acid + H+ + NADPH => NADP(+) + THF  (cytoplasm)
   Genes: ODQ73079.1
   Note: Included by getModelFromHomology

Subsystem: One carbon pool by folate